SRR9206149.asm1 (Gibbons-Lab/2021_microbiome_course_data): Inorganic Ion Transport and Metabolism
Organism: an organism or community that the file does not name
54 reactions and 52 genes.
The model file names no subsystems; reactions are grouped by the subsystem or pathway that their identifiers have in BiGG, VMH, KEGG or MetaCyc, so a group may be only a fragment of its pathway.

reaction | equation | compartment | EC | gene rule | PMID
CAt6pp: Calcium / sodium antiporter (1:1) | Calcium [cytosol] + Sodium [periplasm] ⇌ Calcium [periplasm] + Sodium [cytosol] | several | - | k141_88_58 | -
CU2abcpp: Copper (Cu+2) ABC transporter (periplasm) | ATP [cytosol] + Copper [cytosol] + H2O [cytosol] → ADP [cytosol] + Copper [periplasm] + H+ [cytosol] + Phosphate [cytosol] | several | 3.6.3.4 | k141_61_139 or k141_83_89 | -
DHBSZ3FEtonex: 23dhbsz3  Fe III import | 2-3-dihydroxybenzoylserine trimer-Fe-III [extracellular space] + H+ [periplasm] → 2-3-dihydroxybenzoylserine trimer-Fe-III [periplasm] + H+ [cytosol] | several | - | k141_15_11 | -
DHBSZ3FEabcpp: 23dhbsz3 Fe III transport via ABC system periplasm | ATP [cytosol] + 2-3-dihydroxybenzoylserine trimer-Fe-III [periplasm] + H2O [cytosol] → ADP [cytosol] + 2-3-dihydroxybenzoylserine trimer-Fe-III [cytosol] + H+ [cytosol] + Phosphate [cytosol] | several | - | k141_47_8 and k141_91_224 | -
FEDHBZS3R1: Fe3dhbzs3 Fe III reduction and offloading | FADH2 + 2 2-3-dihydroxybenzoylserine trimer-Fe-III → 2 2-3-dihydroxybenzoylserine trimer + FAD + 2 Fe2+ + 4 H+ | cytosol | - | - | -
DHBZS3H: 23DHBS polymer hydrolase | 2-3-dihydroxybenzoylserine trimer + H2O → 2-3-dihydroxybenzoylserine dimer + 2,3-dihydroxybenzoylserine + H+ | cytosol | - | - | -
DHBZS2H: 23DHBS polymer hydrolase | 2-3-dihydroxybenzoylserine dimer + H2O → 2 2,3-dihydroxybenzoylserine + H+ | cytosol | - | - | -
FE2abcpp: Iron (II) transport via ABC system (periplasm) | ATP [cytosol] + Fe2+ [periplasm] + H2O [cytosol] → ADP [cytosol] + Fe2+ [cytosol] + H+ [cytosol] + Phosphate [cytosol] | several | - | k141_37_53 or k141_50_10 | -
FE2t2pp: Iron (II) transport in via proton symport (periplasm) | Fe2+ [periplasm] + H+ [periplasm] → Fe2+ [cytosol] + H+ [cytosol] | several | - | k141_118_59 | -
FE3DCITabcpp: Iron transport from ferric-dicitrate via ABC system (periplasm) | ATP [cytosol] + Fe(III)dicitrate [periplasm] + H2O [cytosol] → ADP [cytosol] + 2 Citrate [cytosol] + Iron (Fe3+) [cytosol] + H+ [cytosol] + Phosphate [cytosol] | several | - | k141_47_9 or (k141_139_32 and k141_47_8) or (k141_47_8 and k141_91_224) | -
FEENTERabcpp: Fe-enterobactin transport via ABC system (periplasm) | ATP [cytosol] + Fe-enterobactin [periplasm] + H2O [cytosol] → ADP [cytosol] + Fe-enterobactin [cytosol] + H+ [cytosol] + Phosphate [cytosol] | several | 3.6.3.34 | k141_47_8 and k141_91_224 | -
FEENTERR1: Fe-enterobactin reduction (Fe(III)-unloading) | FADH2 + 2 Fe-enterobactin → 2 Enterochelin + FAD + 2 Fe2+ + 2 H+ | cytosol | - | - | -
FEENTERtex: Enterochelin transport (secretion periplasm) | Enterochelin [periplasm] + H+ [periplasm] → Enterochelin [extracellular space] + H+ [cytosol] | several | - | - | -
FEROpp: Ferroxidase | 4 Fe2+ + 4 H+ + O2 → 4 Iron (Fe3+) + 2 H2O | periplasm | 1.16.3.1 | - | -
FE3abcpp: Iron (III) transport via ABC system (periplasm to cytoplasm) | ATP [cytosol] + Iron (Fe3+) [periplasm] + H2O [cytosol] → ADP [cytosol] + Iron (Fe3+) [cytosol] + H+ [cytosol] + Phosphate [cytosol] | several | 3.6.3.30 | k141_139_32 or k141_64_208 or (k141_139_32 and k141_49_30) | -
HG2abcpp: Mercury (Hg+2) ABC transporter (periplasm) | ATP [cytosol] + H2O [cytosol] + Mercury charged 2 [cytosol] → ADP [cytosol] + H+ [cytosol] + Mercury charged 2 [periplasm] + Phosphate [cytosol] | several | - | k141_83_89 | -
MG2tpp: Magnesium (+2) transport in via diffusion | Magnesium [periplasm] → Magnesium [cytosol] | several | - | k141_17_15 or k141_33_19 | -
MG2uabcpp: Magnesium (Mg+2) ABC transporter (ubtake, periplasm) | ATP [cytosol] + H2O [cytosol] + Magnesium [periplasm] → ADP [cytosol] + H+ [cytosol] + Magnesium [cytosol] + Phosphate [cytosol] | several | 3.6.3.2 | k141_29_26 or k141_64_295 or (k141_17_15 and k141_48_73) | -
MNabc_1: Manganese Mn2 transport via ABC system periplasm | ATP [cytosol] + H2O [cytosol] + Manganese [periplasm] → ADP [cytosol] + H+ [cytosol] + Manganese [cytosol] + Phosphate [cytosol] | several | 3.6.3.35 | k141_37_53 or k141_38_14 or k141_53_9 or k141_61_33 | -
NAt3_2pp: Sodium proton antiporter (H:NA is 2) (periplasm) | 2 H+ [periplasm] + Sodium [cytosol] → 2 H+ [cytosol] + Sodium [periplasm] | several | - | k141_118_52 | -
NAt3pp: Sodium transport out via proton antiport (cytoplasm to periplasm) | H+ [periplasm] + Sodium [cytosol] → H+ [cytosol] + Sodium [periplasm] | several | - | k141_109_135 or k141_112_107 or k141_146_21 or k141_148_7 | -
NH4tpp: Ammonia reversible transport (periplasm) | Ammonium [periplasm] ⇌ Ammonium [cytosol] | several | - | k141_75_8 (can also be spontaneous) | -
NO2t2rpp: Nitrite transport in via proton symport, reversible (periplasm) | H+ [periplasm] + Nitrite [periplasm] → H+ [cytosol] + Nitrite [cytosol] | several | - | k141_154_36 | -
O2tpp: O2 transport via diffusion (periplasm) | O2 [periplasm] ⇌ O2 [cytosol] | several | - | none (spontaneous) | -
PIt2rpp: Phosphate reversible transport via symport (periplasm) | H+ [periplasm] + Phosphate [periplasm] → H+ [cytosol] + Phosphate [cytosol] | several | - | k141_25_34 | -
PItpp: Phosphate export via facillated diffusion (periplasm) | Phosphate [cytosol] → Phosphate [periplasm] | several | - | k141_29_13 | -
PIuabcpp: Phosphate transport via ABC system (uptake, periplasm) | ATP [cytosol] + H2O [cytosol] + Phosphate [periplasm] → ADP [cytosol] + H+ [cytosol] + 2 Phosphate [cytosol] | several | 3.6.3.27 | k141_57_14 and k141_57_15 and k141_57_16 | -
SALCHS4FEabcpp: Salmochelin S4 Fe III transport via ABC system periplasm | ATP [cytosol] + H2O [cytosol] + Salmochelin-S4-Fe-III [periplasm] → ADP [cytosol] + H+ [cytosol] + Phosphate [cytosol] + Salmochelin-S4-Fe-III [cytosol] | several | - | k141_47_8 and k141_91_224 | -
SALCHS4FER1: Salmochelin S4 Fe III reduction Fe III unloading | FADH2 + 2 Salmochelin-S4-Fe-III → FAD + 2 Fe2+ + 4 H+ + 2 Salmochelin-S4 | cytosol | - | - | -
SALCHS4tex: Salmochelin S4 transport secretion periplasm | H+ [periplasm] + Salmochelin-S4 [periplasm] → H+ [cytosol] + Salmochelin-S4 [extracellular space] | several | - | - | -
SELTt: Selenite transport via diffusion, cytosol | Selenite [extracellular space] ⇌ Selenite [cytosol] | several | - | - | -
SELabcpp: Selenatenate transport via ABC system (periplasm) | ATP [cytosol] + H2O [cytosol] + Selenate [periplasm] → ADP [cytosol] + H+ [cytosol] + Phosphate [cytosol] + Selenate [cytosol] | several | - | k141_139_32 or k141_49_30 or k141_9_113 | -
SELt | Selenate [extracellular space] ⇌ Selenate [cytosol] | several | - | - | -
SELtpp: Selenate transport via proton symport (periplasm) | 2 H+ [periplasm] + Selenate [periplasm] → 2 H+ [cytosol] + Selenate [cytosol] | several | - | k141_49_30 | -
SLNTabcpp: Selenite ABC transporter (periplasm) | ATP [cytosol] + H2O [cytosol] + Selenite [periplasm] → ADP [cytosol] + H+ [cytosol] + Phosphate [cytosol] + Selenite [cytosol] | several | - | k141_49_30 | -
SLNTtpp: Selenite transport via proton symport (periplasm) | H+ [periplasm] + Selenite [periplasm] → H+ [cytosol] + Selenite [cytosol] | several | - | k141_49_30 | -
SO4t2pp: Sulfate transport in via proton symport (periplasm to cytoplasm) | H+ [periplasm] + Sulfate [periplasm] → H+ [cytosol] + Sulfate [cytosol] | several | - | k141_108_67 | -
SULabcpp: Sulfate transport via ABC system (periplasm) | ATP [cytosol] + H2O [cytosol] + Sulfate [periplasm] → ADP [cytosol] + H+ [cytosol] + Phosphate [cytosol] + Sulfate [cytosol] | several | 3.6.3.25 | k141_122_2 or k141_27_7 or k141_49_30 or k141_57_15 or k141_9_113 or (k141_122_2 and k141_57_15) | -
TSULabcpp: Thiosulfate transport via ABC system (periplasm) | ATP [cytosol] + H2O [cytosol] + Thiosulfate [periplasm] → ADP [cytosol] + H+ [cytosol] + Phosphate [cytosol] + Thiosulfate [cytosol] | several | 3.6.3.25 | k141_49_30 or k141_9_113 | -
CD2abcpp: Cadmium (Cd+2) ABC transporter (periplasm) | ATP [cytosol] + Cadmium [cytosol] + H2O [cytosol] → ADP [cytosol] + Cadmium [periplasm] + H+ [cytosol] + Phosphate [cytosol] | several | 3.6.3.3, 3.6.3.46 | k141_83_89 | -
CD2tpp: Cadmium (+2) transport in via permease (no H+) | Cadmium [periplasm] → Cadmium [cytosol] | several | - | - | -
CLt3_2pp: Chloride transport out via proton antiport (2:1) (periplasm) | 2 Chloride [cytosol] + H+ [periplasm] → 2 Chloride [periplasm] + H+ [cytosol] | several | - | k141_25_21 or k141_9_13 | -
CLtipp: Chloride ion transport in via diffusion (periplasm) | Chloride [periplasm] → Chloride [cytosol] | several | - | - | -
COBALT2abcpp: Cobalt (Co+2) ABC transporter (periplasm) | ATP [cytosol] + Co2+ [cytosol] + H2O [cytosol] → ADP [cytosol] + Co2+ [periplasm] + H+ [cytosol] + Phosphate [cytosol] | several | - | k141_139_32 or k141_83_89 | -
COBALT2tpp: Cobalt transport in via permease (no H+) | Co2+ [periplasm] → Co2+ [cytosol] | several | - | k141_33_19 | -
Cobalt2abcppI: Cobalt II transport via ABC system periplasm I | ATP [cytosol] + Co2+ [periplasm] + H2O [cytosol] → ADP [cytosol] + Co2+ [cytosol] + H+ [cytosol] + Phosphate [cytosol] | several | - | k141_109_126 or k141_139_32 | -
Kabcpp: Potassium ABC transporter (periplasm) | ATP [cytosol] + H2O [cytosol] + Potassium [periplasm] → ADP [cytosol] + H+ [cytosol] + Potassium [cytosol] + Phosphate [cytosol] | several | 3.6.3.10, 3.6.3.12 | (k141_52_1 and k141_52_2) or (k141_52_1 and k141_52_2 and k141_52_3) or (k141_52_1 and k141_52_2 and k141_52_3 and k141_52_5) | -
Kt3pp: Potassium transport out via proton antiport (periplasm) | H+ [periplasm] + Potassium [cytosol] → H+ [cytosol] + Potassium [periplasm] | several | - | k141_128_122 or k141_148_7 or k141_56_6 | -
Kt2pp: Potassium transport in via proton symport (periplasm) | H+ [periplasm] + Potassium [periplasm] → H+ [cytosol] + Potassium [cytosol] | several | - | k141_154_44 or k141_25_3 or k141_48_59 or k141_48_71 | -
NI2abcpp: Nickle (Ni+2) ABC transporter (periplasm) | ATP [cytosol] + H2O [cytosol] + Nickel [cytosol] → ADP [cytosol] + H+ [cytosol] + Nickel [periplasm] + Phosphate [cytosol] | several | 3.6.3.24 | k141_83_89 | -
NI2tpp: Nickel (+2) transport in via permease (no H+) | Nickel [periplasm] → Nickel [cytosol] | several | - | k141_33_19 | -
NI2uabcpp: Nickel transport via ABC system (uptake, periplasm) | ATP [cytosol] + H2O [cytosol] + Nickel [periplasm] → ADP [cytosol] + H+ [cytosol] + Nickel [cytosol] + Phosphate [cytosol] | several | 3.6.3.24 | k141_139_32 or k141_152_11 or k141_64_295 or k141_91_160 | -
ZN2abcpp: Zinc (Zn+2) ABC transporter, efflux (periplasm) | ATP [cytosol] + H2O [cytosol] + Zinc [cytosol] → ADP [cytosol] + H+ [cytosol] + Phosphate [cytosol] + Zinc [periplasm] | several | 3.6.3.5 | k141_83_89 | -
ZNabcpp: Zinc (Zn+2) transport via ABC system (periplasm) | ATP [cytosol] + H2O [cytosol] + Zinc [periplasm] → ADP [cytosol] + H+ [cytosol] + Phosphate [cytosol] + Zinc [cytosol] | several | 3.6.3.5 | k141_53_9 or k141_61_33 or (k141_37_53 and k141_53_9) | -

Genes: k141_88_58, k141_83_89, k141_25_21, k141_9_13, k141_139_32, k141_33_19, k141_61_139, k141_109_126, k141_47_8, k141_91_224, k141_15_11, k141_37_53, k141_50_10, k141_118_59, k141_47_9, k141_64_208, k141_49_30, k141_52_1, k141_52_2, k141_52_3, k141_52_5, k141_154_44, k141_25_3, k141_48_59, k141_48_71, k141_128_122, k141_148_7, k141_56_6, k141_17_15, k141_29_26, k141_64_295, k141_48_73, k141_38_14, k141_53_9, k141_61_33, k141_118_52, k141_109_135, k141_112_107, k141_146_21, k141_75_8, k141_152_11, k141_91_160, k141_154_36, k141_25_34, k141_29_13, k141_57_14, k141_57_15, k141_57_16, k141_9_113, k141_108_67, k141_122_2, k141_27_7